One subsystem of Anaerococcus_3 (cgj-tang/MAMBO_MCMC_run), a genome-scale metabolic model of an organism or community that the file does not name: 11 reactions and 7 genes.
The model file names no subsystems; reactions are grouped by the subsystem or pathway that their identifiers have in BiGG, VMH, KEGG or MetaCyc, so a group may be only a fragment of its pathway.

1. ATP: 4-(Cytidine 5'-diphospho)-2-C-methyl-D-erythritol, EC 2.7.1.148
   ATP + 4--cytidine5-diphospho-2-C-methyl-D-erythritol <-> ADP + 2-phospho-4--cytidine5-diphospho-2-C-methyl-D-erythritol  (cytosol_0)
   Genes: kb|g.1980.peg.404

2. 2-Phospho-4-(cytidine 5'-diphospho)-2-C-methyl-D-erythritol, EC 4.6.1.12
   2-phospho-4--cytidine5-diphospho-2-C-methyl-D-erythritol <-> CMP + 2-C-methyl-D-erythritol2-4-cyclodiphosphate  (cytosol_0)
   Genes: kb|g.1980.peg.289

3. isopentenyl-diphosphate:NAD(P)+ oxidoreductase, EC 1.17.1.2
   NADPH + H+ + 1-Hydroxy-2-methyl-2-butenyl 4-diphosphate -> H2O + NADP + Isopentenyldiphosphate  (cytosol_0)
   Genes: kb|g.1980.peg.1592

4. trans,trans-Farnesyl-diphosphate:isopentenyl-diphosphate, EC 2.5.1.29
   Isopentenyldiphosphate + Farnesyldiphosphate -> PPi + Geranylgeranyl diphosphate  (cytosol_0)
   Genes: (kb|g.1980.peg.332) or (kb|g.1980.peg.704)

5. Isopentenyl-diphosphate delta3-delta2-isomerase, EC 5.3.3.2
   Isopentenyldiphosphate <-> DMAPP  (cytosol_0)
   Genes: kb|g.1980.peg.1930

6. Dimethylallyl-diphosphate:isopentenyl-diphosphate, EC 2.5.1.1
   Isopentenyldiphosphate + DMAPP <-> PPi + Geranyldiphosphate  (cytosol_0)
   Genes: unknown gene and (kb|g.1980.peg.1450) and unknown genes

7. Geranyl-diphosphate:isopentenyl-diphosphate geranyltrans-transferase, EC 2.5.1.10
   Isopentenyldiphosphate + Geranyldiphosphate <-> PPi + Farnesyldiphosphate  (cytosol_0)
   Genes: unknown gene and (kb|g.1980.peg.1450) and unknown genes

8. Undecaprenyl diphosphate synthase, EC 2.5.1.31
   8 Isopentenyldiphosphate + Farnesyldiphosphate -> 8 PPi + Bactoprenyl diphosphate  (cytosol_0)
   Genes: unknown gene

9. dimethyallyl diphosphate:NADP+ oxidoreductase, EC 1.17.1.2
   NADPH + H+ + 1-Hydroxy-2-methyl-2-butenyl 4-diphosphate -> H2O + NADP + DMAPP  (cytosol_0)
   Genes: kb|g.1980.peg.1592

10. 1-hydroxy-2-methyl-2-(E)-butenyl 4-diphosphate reductase (ipdp), EC 1.17.1.2
   NADH + H+ + 1-Hydroxy-2-methyl-2-butenyl 4-diphosphate -> H2O + NAD + Isopentenyldiphosphate  (cytosol_0)
   Genes: kb|g.1980.peg.1592

11. 1-hydroxy-2-methyl-2-(E)-butenyl 4-diphosphate reductase (dmpp), EC 1.17.1.2
   NADH + H+ + 1-Hydroxy-2-methyl-2-butenyl 4-diphosphate -> H2O + NAD + DMAPP  (cytosol_0)
   Genes: kb|g.1980.peg.1592

Genes: kb|g.1980.peg.289, kb|g.1980.peg.332, kb|g.1980.peg.704, kb|g.1980.peg.404, kb|g.1980.peg.1592, kb|g.1980.peg.1930, kb|g.1980.peg.1450

Subsystem: Terpenoid backbone biosynthesis